Lactobacillus rhamnosus strain 769_LRHA (Tjmoutinho/Lactobacillus): Carbon fixation in photosynthetic organisms
Organism: Lacticaseibacillus rhamnosus
3 reactions and 6 genes.
The model file names no subsystems; reactions are grouped by the subsystem or pathway that their identifiers have in BiGG, VMH, KEGG or MetaCyc, so a group may be only a fragment of its pathway.

reaction | equation | compartment | EC | gene rule | PMID
rxn01334_c: Sedoheptulose 1,7-bisphosphate D-glyceraldehyde-3-phosphate-lyase | Sedoheptulose 1,7-bisphosphate ⇌ Glycerone-phosphate + D-Erythrose4-phosphate | cytosol | 4.1.2.-, 4.1.2.13 | 47715__SBML_DOToSBML_DOT__peg_._2276 or 47715__SBML_DOToSBML_DOT__peg_._2450 or 47715__SBML_DOToSBML_DOT__peg_._2812 or 47715__SBML_DOToSBML_DOT__peg_._92 | -
rxn01345_c: Sedoheptulose 1,7-bisphosphate 1-phosphohydrolase | H2O + Sedoheptulose 1,7-bisphosphate → Phosphate + Sedoheptulose7-phosphate | cytosol | 3.1.3.11, 3.1.3.37 | 47715__SBML_DOToSBML_DOT__peg_._967 | -
rxn00548_c: D-fructose-6-phosphate D-erythrose-4-phosphate-lyase (adding phosphate; acetyl-phosphate-forming) | Phosphate + D-fructose-6-phosphate → H2O + Acetylphosphate + D-Erythrose4-phosphate | cytosol | 4.1.2.22 | 47715__SBML_DOToSBML_DOT__peg_._2160 | -

Genes: 47715__SBML_DOToSBML_DOT__peg_._2276, 47715__SBML_DOToSBML_DOT__peg_._2450, 47715__SBML_DOToSBML_DOT__peg_._2812, 47715__SBML_DOToSBML_DOT__peg_._92, 47715__SBML_DOToSBML_DOT__peg_._967, 47715__SBML_DOToSBML_DOT__peg_._2160